One subsystem of AGORA2 Pseudomonas aeruginosa 2192, a genome-scale metabolic model of Pseudomonas aeruginosa 2192, version 2.01: 30 reactions and 26 genes.
Reactions are grouped by the subsystem they have in other AGORA2 strains.

1. 3-deoxy-D-manno-octulosonic-acid 8-phosphate synthease, reversible, EC 2.5.1.55
   D-Arabinose 5-phosphate + H2O + Phosphoenolpyruvate ⇌ 3-Deoxy-D-manno-octulosonate 8-phosphate + phosphate  (cytoplasm)
   Genes: PA2G_RS15855
   MetaNetX MNXR3176

2. 3-deoxy-manno-octulosonate-8-phosphatase, EC 3.1.3.45
   H2O + 3-Deoxy-D-manno-octulosonate 8-phosphate → 3-Deoxy-D-manno-2-octulosonate + phosphate  (cytoplasm)
   Genes: PA2G_RS28670 or WP_003098849.1
   MetaNetX MNXR3175

3. 3-deoxy-manno-octulosonate cytidylyltransferase, EC 2.7.7.38
   CTP + 3-Deoxy-D-manno-2-octulosonate → CMP-3-deoxy-D-manno-octulosonate + Diphosphate  (cytoplasm)
   Genes: PA2G_RS12320 or WP_003091155.1 or WP_003120604.1 or PA2G_RS00340 or WP_003089962.1 or PA2G_RS08435
   MetaNetX MNXR69298

4. 3-deoxy-D-manno-octulosonic acid transferase, EC 2.4.99.13
   CMP-3-deoxy-D-manno-octulosonate + KDO-lipid IV(A) ⇌ CMP + H+ + KDO(2)-lipid IV(A)  (cytoplasm)
   MetaNetX MNXR3620

5. Endotoxin Synthesis (lauroyl transferase), EC 2.3.1.-
   Dodecanoyl-ACP (n-C12:0ACP) + KDO(2)-lipid IV(A) → acyl carrier protein + KDO(2)-lipid IV(A) with laurate  (cytoplasm)
   Genes: PA2G_RS20125 or WP_003114803.1 or PA2G_RS13605 or WP_003097282.1
   MetaNetX MNXR37169

6. Endotoxin Synthesis (myristoyl transferase), EC 2.3.1.-
   KDO(2)-lipid IV(A) with laurate + Myristoyl-ACP (n-C14:0ACP) → acyl carrier protein + KDO(2)-lipid (A)  (cytoplasm)
   MetaNetX MNXR26675

7. heptosyltransferase I (LPS core synthesis), EC 2.4.1.-
   ADP-L-glycero-D-manno-heptose + KDO(2)-lipid (A) → ADP + H+ + heptosyl-kdo2-lipidA  (cytoplasm)
   Genes: PA2G_RS25285
   MetaNetX MNXR2941

8. heptosyltransferase II (LPS core synthesis), EC 2.4.1.-
   ADP-L-glycero-D-manno-heptose + heptosyl-kdo2-lipidA → ADP + H+ + heptosyl-heptosyl-kdo2-lipidA  (cytoplasm)
   MetaNetX MNXR2942

9. LPS heptose kinase I (LPS core synthesis), EC 2.7.1.166
   ATP + heptosyl-heptosyl-kdo2-lipidA → ADP + H+ + phospho-heptosyl-heptosyl-kdo2-lipidA  (cytoplasm)
   Genes: PA2G_RS25295
   MetaNetX MNXR69227

10. heptosyltransferase III (LPS core synthesis), EC 2.4.1.-
   ADP-L-glycero-D-manno-heptose + phospho-heptosyl-heptosyl-kdo2-lipidA → ADP + H+ + heptosyl-phospho-heptosyl-heptosyl-kdo2-lipidA  (cytoplasm)
   MetaNetX MNXR83108

11. LPS heptose kinase II (LPS core synthesis), EC 2.7.1.167
   ATP + heptosyl-phospho-heptosyl-heptosyl-kdo2-lipidA → ADP + H+ + phospho-heptosyl-phospho-heptosyl-heptosyl-kdo2-lipidA  (cytoplasm)
   MetaNetX MNXR69228

12. 3-deoxy-D-manno-octulosonic acid transferase III (LPS core biosynthesis), EC 2.4.99.12
   CMP-3-deoxy-D-manno-octulosonate + phospho-heptosyl-phospho-heptosyl-heptosyl-kdo2-lipidA → CMP + H+ + kdo-phospho-heptosyl-phospho-heptosyl-heptosyl-kdo2-lipidA  (cytoplasm)
   MetaNetX MNXR69478

13. rhamnosyltransferase I (LPS core biosynthesis), EC 2.4.1.-
   dTDP-L-rhamnose + kdo-phospho-heptosyl-phospho-heptosyl-heptosyl-kdo2-lipidA → dTDP + H+ + inner core oligosaccharide lipid A (E coli)  (cytoplasm)
   MetaNetX MNXR94267

14. glucosyltransferase I (LPS core synthesis), EC 2.4.1.-
   inner core oligosaccharide lipid A (E coli) + UDPglucose → glucosyl-inner core oligosaccharide lipid A + H+ + UDP  (cytoplasm)
   Genes: PA2G_RS25290
   MetaNetX MNXR94192

15. galactosyltransferase I (LPS core synthesis), EC 2.4.1.-
   glucosyl-inner core oligosaccharide lipid A + UDPglucose → galactosyl-glucosyl-inner core oligosaccharide lipid A + H+ + UDP  (cytoplasm)
   MetaNetX MNXR69104

16. glucosyltransferase II (LPS core synthesis), EC 2.4.1.-
   galactosyl-glucosyl-inner core oligosaccharide lipid A + UDPglucose → glucosyl-galactosyl-glucosyl-inner core oligosaccharide lipid A + H+ + UDP  (cytoplasm)
   MetaNetX MNXR69158

17. glucosyltransferase III (LPS core synthesis), EC 2.4.1.-
   glucosyl-galactosyl-glucosyl-inner core oligosaccharide lipid A + UDPglucose → glucosyl-glucosyl-galactosyl-glucosyl-inner core oligosaccharide lipid A + H+ + UDP  (cytoplasm)
   MetaNetX MNXR69159

18. heptosyltransferase IV (LPS core synthesis), EC 2.4.1.56
   ADP-L-glycero-D-manno-heptose + glucosyl-glucosyl-galactosyl-glucosyl-inner core oligosaccharide lipid A → ADP + core oligosaccharide lipid A + H+  (cytoplasm)
   MetaNetX MNXR83109

19. 3-deoxy-D-manno-octulosonic acid transferase, EC 2.4.99.12
   CMP-3-deoxy-D-manno-octulosonate + 2,3,23-Tetrakis(beta-hydroxymyristoyl)-D-glucosaminyl-1,6-beta-D-glucosamine 1,4-bisphosphate → CMP + H+ + KDO-lipid IV(A)  (cytoplasm)
   MetaNetX MNXR3619

20. sedoheptulose 7-phosphate isomerase (reversible), EC 5.3.1.-
   Sedoheptulose 7-phosphate ⇌ D-Glycero-D-manno-heptose 7-phosphate  (cytoplasm)
   MetaNetX MNXR19002

21. D-glycero-D-manno-heptose 7-phosphate kinase, EC 2.7.1.167, 2.7.7.70
   ATP + D-Glycero-D-manno-heptose 7-phosphate → ADP + D-Glycero-D-manno-heptose 1,7-bisphosphate + H+  (cytoplasm)
   MetaNetX MNXR58824

22. D-glycero-D-manno-heptose 1,7-bisphosphate phosphatase, EC 3.1.3.82, 3.1.3.83
   D-Glycero-D-manno-heptose 1,7-bisphosphate + H2O → D-Glycero-D-manno-heptose 1-phosphate + phosphate  (cytoplasm)
   MetaNetX MNXR2786

23. D-glycero-D-manno-hepose 1-phosphate adenyltransferase, EC 2.7.1.167, 2.7.7.70
   ATP + D-Glycero-D-manno-heptose 1-phosphate + H+ → ADP-D-glycero-D-manno-heptose + Diphosphate  (cytoplasm)
   MetaNetX MNXR74523

24. ADP-D-glycero-D-manno-heptose epimerase, EC 5.1.3.20
   ADP-D-glycero-D-manno-heptose → ADP-L-glycero-D-manno-heptose  (cytoplasm)
   Genes: PA2G_RS14120
   MetaNetX MNXR74422

25. dTDP-4-dehydrorhamnose reductase, reversible, EC 1.1.1.133
   dTDP-4-dehydro-6-deoxy-L-mannose(2-) + H+ + NADPH ⇌ dTDP-L-rhamnose + NADP+  (cytoplasm)
   Genes: PA2G_RS24495 or PA2G_RS18050 or WP_031632992.1 or PA2G_RS24495 or PA2G_RS18050 or WP_031632992.1
   MetaNetX MNXR69950

26. UDP-3-O-acetylglucosamine deacetylase, EC 3.5.1.108
   H2O + UDP-3-O-(3-hydroxytetradecanoyl)-N-acetylglucosamine → Acetate + UDP-3-O-(3-hydroxytetradecanoyl)-D-glucosamine  (cytoplasm)
   Genes: WP_003094111.1 or PA2G_RS28930
   MetaNetX MNXR56025

27. UDP-3-O-(3-hydroxymyristoyl)glucosamine acyltransferase, EC 2.3.1.191
   (R)-3-Hydroxytetradecanoyl-[acyl-carrier protein] + UDP-3-O-(3-hydroxytetradecanoyl)-D-glucosamine → acyl carrier protein + H+ + UDP-2,3-bis(3-hydroxytetradecanoyl)glucosamine  (cytoplasm)
   Genes: PA2G_RS15905
   MetaNetX MNXR38093

28. Lipid A disaccaride synthase, EC 2.4.1.182
   2,3-Bis(3-hydroxytetradecanoyl)-beta-D-glucosaminyl 1-phosphate + UDP-2,3-bis(3-hydroxytetradecanoyl)glucosamine → H+ + Lipid A Disaccharide + UDP  (cytoplasm)
   Genes: WP_004351385.1 or PA2G_RS15890
   MetaNetX MNXR55674

29. Tetraacyldisaccharide 4kinase, EC 2.7.1.130
   ATP + Lipid A Disaccharide → ADP + H+ + 2,3,23-Tetrakis(beta-hydroxymyristoyl)-D-glucosaminyl-1,6-beta-D-glucosamine 1,4-bisphosphate  (cytoplasm)
   MetaNetX MNXR5010

30. UDP-sugar hydrolase, EC 3.6.1.45
   H2O + UDP-2,3-bis(3-hydroxytetradecanoyl)glucosamine → 2 H+ + 2,3-Bis(3-hydroxytetradecanoyl)-beta-D-glucosaminyl 1-phosphate + UMP  (cytoplasm)
   Genes: PA2G_RS03895
   MetaNetX MNXR5314

Genes: PA2G_RS14120, PA2G_RS20125, WP_003114803.1, PA2G_RS13605, WP_003097282.1, PA2G_RS25290, PA2G_RS25295, PA2G_RS25285, PA2G_RS12320, WP_003091155.1, WP_003120604.1, PA2G_RS00340, WP_003089962.1, PA2G_RS08435, PA2G_RS28670, WP_003098849.1, PA2G_RS15855, WP_004351385.1, PA2G_RS15890, PA2G_RS24495, PA2G_RS18050, WP_031632992.1, PA2G_RS15905, WP_003094111.1, PA2G_RS28930, PA2G_RS03895

Subsystem: Lipopolysaccharide biosynthesis